One subsystem of ModelinRefCondition_2dhp (SystemsBioinformatics/cbmpy), a genome-scale metabolic model of an organism or community that the file does not name: 13 reactions.
The model file names no subsystems; reactions are grouped by the subsystem or pathway that their identifiers have in BiGG, VMH, KEGG or MetaCyc, so a group may be only a fragment of its pathway.

reaction | equation | compartment | EC | gene rule | PMID
Geranylgeranyl-diphosphate_geranylgeranyl-diphosphate geranylgeranyltransferase | 2 Geranylgeranyl diphosphate => Diphosphate + Prephytoene diphosphate | cytosol | 2.5.1.32, 2.5.1.99 | - | -
prephytoene diphosphate_geranylgeranyl-diphosphategeranylgeranyltransferase | Prephytoene diphosphate => Diphosphate + Phytoene | cytosol | - | - | -
Phytoene dehydrogenase | Nicotinamide adenine dinucleotide + Phytoene => H+ + Nicotinamide adenine dinucleotide - reduced + Phytofluene | cytosol | - | - | -
Phytofluene dehydrogenase(2) | Nicotinamide adenine dinucleotide phosphate + Phytofluene => H+ + Nicotinamide adenine dinucleotide phosphate - reduced + zeta-Carotene | cytosol | - | - | -
zeta-carotene desaturase | H+ + O2 + Nicotinamide adenine dinucleotide phosphate - reduced + zeta-Carotene => 2 H2O + Nicotinamide adenine dinucleotide phosphate + Neurosporene | cytosol | - | - | -
zeta-carotene desaturase(2) | H+ + O2 + Nicotinamide adenine dinucleotide phosphate - reduced + Neurosporene => 2 H2O + Nicotinamide adenine dinucleotide phosphate + Lycopene | cytosol | - | - | -
Lycopene cyclase | Lycopene => gamma-Carotene | cytosol | 5.5.1.19 | - | -
gamma carotene bcyclase | gamma-Carotene => beta-Carotene | cytosol | 5.5.1.19 | - | -
beta-carotene ketolase | O2 + beta-Carotene => H2O + Echinenone | cytosol | 1.13.99, 1.14.99 | - | -
beta-carotene hydroxylase | H+ + O2 + Nicotinamide adenine dinucleotide phosphate - reduced + beta-Carotene => H2O + Nicotinamide adenine dinucleotide phosphate + beta-Cryptoxanthin | cytosol | - | - | -
beta-carotene hydroxylase | H+ + O2 + Nicotinamide adenine dinucleotide phosphate - reduced + beta-Cryptoxanthin => H2O + Nicotinamide adenine dinucleotide phosphate + Zeaxanthin | cytosol | - | - | -
Phytofluene dehydrogenase | Nicotinamide adenine dinucleotide + Phytofluene => H+ + Nicotinamide adenine dinucleotide - reduced + zeta-Carotene | cytosol | - | - | -
Phytoene dehydrogenase(2) | Nicotinamide adenine dinucleotide phosphate + Phytoene => H+ + Nicotinamide adenine dinucleotide phosphate - reduced + Phytofluene | cytosol | - | - | -

Subsystem: Carotenoid biosynthesis